Cardiolipin Biosynthesis CL(14:1(11Z)/15:1(9Z)/15:1(11Z)/24:0) (SMP0009034, PW009892)

Organism: Saccharomyces cerevisiae
Category: Metabolic

Summary
The biosynthesis of cardiolipin (CL) begins in the endoplasmic reticulum. Glycerone phosphate interacts with an NADPH resulting in the release of NADP and glycerol 3-phosphate. Glycerol 3-phosphate reacts with glycerol-3-phosphate O-acyltransferase resulting in the release of 1-acyl-sn-glycerol 3-phosphate (lysophosphatidic acid or LysoPA). The resulting compound reacts with an acyl-CoA via lysophosphatidate acyltransferase, resulting in the release of a phosphatidic acid (PA or 1,2-diacyl-sn-glycerol 3-phosphate). Phosphatidic acid is transported to the mitochondrial outer membrane. Once in, it gets transported into the mitochondrial inner membrane. The phosphatidic acid reacts with cytidine triphosphate through a phosphatidate cytidyltransferase resulting in the release of a CDP-diacylglycerol (CDP-DG). The resulting compound reacts with a glycerol 3-phosphate through a CDP-diacylglycerol-glycerol-3-phosphate 3-phosphatidyltransferase resulting in the release of cytidine monophosphate and phosphatidylglycerophosphate (PGP). PGP reacts with phosphatidylglycerophosphatase GEP4 resulting in the release of phosphatidylglycerol (PG). PG reacts with a CDP-DG through a cardiolipin synthase resulting in the release of CL and cytidine monophosphate. Cardiolipin remodelling begins with the removal of an acyl chain to form 1-monolysocardiolipin (1-MLCL) via the lipase Cld1p. This is followed by the enzyme Taz1p transferring an acyl chain from a phospholipid (e.g. phosphatidylcholine) to reform cardiolipin.

Proteins
Glycerol-3-phosphate O-acyltransferase 2 (GPT2, P36148); Glycerol-3-phosphate O-acyltransferase 1 (SCT1, P32784); acyl-CoA:lyso-phospholipid acyltransferase (ALE1, Q08548); Probable 1-acyl-sn-glycerol-3-phosphate acyltransferase (SLC1, P33333); Lipase 4 (TGL4, P36165); Lysophosphatidic acid:oleoyl-CoA acyltransferase 1 (LOA1, Q06508); Lipase 5 (TGL5, Q12043); CDP-diacylglycerol--glycerol-3-phosphate 3-phosphatidyltransferase (PGS1, P25578); Phosphatidate cytidylyltransferase, mitochondrial (TAM41, P53230); Phosphatidylglycerophosphatase GEP4, mitochondrial (GEP4, P38812); Protein UPS1, mitochondrial (UPS1, Q05776); Mitochondrial distribution and morphology protein 34 (MDM34, P53083); Phosphatidate cytidylyltransferase (CDS1, P38221); Mitochondrial distribution and morphology protein 35 (MDM35, O60200); Maintenance of mitochondrial morphology protein 1 (MMM1, P41800); Mitochondrial distribution and morphology protein 10 (MDM10, P18409); Mitochondrial distribution and morphology protein 12 (MDM12, Q92328); Cardiolipin synthase (CMP-forming) (CRD1, Q07560); lipase Cldp1 (CENPK1137D_3078, N1P9W4); transacylase Taz1p (CENPK1137D_1833, N1NWI7)

Metabolites
(2E)-Hexadecenoyl-CoA; 1-MLCL(0:0/16:0/16:0/16:0); 1-palmitoylglycerol 3-phosphate; 2-MLCL(16:0/16:0/16:0/0:0); CDP-DG(14:1(11Z)/15:1(9Z)); CDP-DG(15:1(11Z)/24:0); CL(14:1(11Z)/15:1(9Z)/15:1(11Z)/24:0); Coenzyme A; Cytidine monophosphate; Cytidine triphosphate; Glycerol 3-phosphate; Glycerone phosphate; Hydrogen Ion; NADP; NADPH; PA(14:1(11Z)/15:1(9Z)); PG(16:0/16:0); PGP(16:0/16:0); Palmityl-CoA; Phosphate; Pyrophosphate; Water

Reactions and transport
1. Hydrogen Ion + Glycerone phosphate + NADPH => NADP + Glycerol 3-phosphate
2. (2E)-Hexadecenoyl-CoA + Glycerol 3-phosphate => Coenzyme A + 1-palmitoylglycerol 3-phosphate; enzyme: Glycerol-3-phosphate O-acyltransferase (GPT2, SCT1)
3. Palmityl-CoA + 1-palmitoylglycerol 3-phosphate => Coenzyme A + PA(14:1(11Z)/15:1(9Z)); enzyme: oleoyl-CoA: lysophosphatidate acyltransferase (LOA1, ALE1, TGL4, SLC1, TGL5)
4. Transport: PA(14:1(11Z)/15:1(9Z)) [Mitochondrial Outer Membrane] => PA(14:1(11Z)/15:1(9Z)) [Inner Membrane]; transporter: Ups1/Mdm35p heterodimer (UPS1, MDM35)
5. Transport: PA(14:1(11Z)/15:1(9Z)) [Endoplasmic Reticulum] => PA(14:1(11Z)/15:1(9Z)) [Mitochondrial Outer Membrane]; transporter: ERMES COMPLEX (MMM1, MDM12, MDM10, MDM34)
6. PA(14:1(11Z)/15:1(9Z)) + Cytidine triphosphate + Hydrogen Ion => CDP-DG(14:1(11Z)/15:1(9Z)) + Pyrophosphate; enzyme: Phosphatidate cytidylyltransferase (CDS1, TAM41); EC 2.7.7.41
7. CDP-DG(14:1(11Z)/15:1(9Z)) + Glycerol 3-phosphate => Cytidine monophosphate + PGP(16:0/16:0) + Hydrogen Ion; enzyme: CDP-diacylglycerol--glycerol-3-phosphate 3-phosphatidyltransferase (PGS1); EC 2.7.8.5
8. Water + PGP(16:0/16:0) => PG(16:0/16:0) + Phosphate; enzyme: Phosphatidylglycerophosphatase GEP4, mitochondrial (GEP4); EC 3.1.3.27
9. PG(16:0/16:0) + CDP-DG(15:1(11Z)/24:0) => Cytidine monophosphate + Hydrogen Ion + CL(14:1(11Z)/15:1(9Z)/15:1(11Z)/24:0); enzyme: Cardiolipin synthase (CMP-forming) (CRD1); EC 2.7.8.41
10. CL(14:1(11Z)/15:1(9Z)/15:1(11Z)/24:0) => CL(14:1(11Z)/15:1(9Z)/15:1(11Z)/24:0) (the change is not specified)
11. CL(14:1(11Z)/15:1(9Z)/15:1(11Z)/24:0) => 1-MLCL(0:0/16:0/16:0/16:0); enzyme: lipase Cldp1 (CENPK1137D_3078)
12. 1-MLCL(0:0/16:0/16:0/16:0) => 2-MLCL(16:0/16:0/16:0/0:0)
13. 2-MLCL(16:0/16:0/16:0/0:0) => 2-MLCL(16:0/16:0/16:0/0:0) (the change is not specified)
14. 2-MLCL(16:0/16:0/16:0/0:0) => CL(14:1(11Z)/15:1(9Z)/15:1(11Z)/24:0); enzyme: transacylase Taz1p (CENPK1137D_1833)